Glycolysis and Gluconeogenesis in an organism or community that the file does not name
Subsystem of 07_14_2015_model (marichards/methanococcus), a genome-scale metabolic model of an organism or community that the file does not name. It holds 12 reactions and 9 genes.

1. 2-Phospho-D-glycerate hydro-lyase (rxn00459_c0), EC 4.2.1.11
   2-Phospho-D-glycerate <-> H2O + Phosphoenolpyruvate  (cytosol)
   Genes: mmp0396

2. ATP:pyruvate O2-phosphotransferase (rxn00148_c0), EC 2.7.1.40
   ATP + Pyruvate <-> ADP + Phosphoenolpyruvate  (cytosol)
   Genes: mmp1605

3. D-Glucose-6-phosphate ketol-isomerase (rxn00558_c0), EC 5.3.1.9
   D-glucose-6-phosphate <-> D-fructose-6-phosphate  (cytosol)
   Genes: mmp1295

4. beta-D-Glucose 6-phosphate ketol-isomerase (rxn02380_c0), EC 5.3.1.9
   beta-D-Glucose_6-phosphate <-> D-fructose-6-phosphate  (cytosol)
   Genes: mmp1295

5. D-Fructose-1,6-bisphosphate 1-phosphohydrolase (rxn00549_c0), EC 3.1.3.11
   H2O + D-fructose-1_6-bisphosphate <-> H + Phosphate + D-fructose-6-phosphate  (cytosol)
   Genes: mmp0317

6. D-Fructose-1,6-bisphosphate D-glyceraldehyde-3-phosphate-lyase (rxn00786_c0), EC 4.1.2.13
   D-fructose-1_6-bisphosphate <-> Glycerone-phosphate + Glyceraldehyde3-phosphate  (cytosol)
   Genes: mmp0293

7. D-glyceraldehyde-3-phosphate:ferredoxin oxidoreductase (rxn07191_c0), EC 1.2.7.6
   H2O + Glyceraldehyde3-phosphate + Oxidizedferredoxin -> 3 H + 3-Phosphoglycerate + Reducedferredoxin  (cytosol)
   Genes: mmp0945

8. ATP:3-phospho-D-glycerate 1-phosphotransferase (rxn01100_c0), EC 2.7.2.3
   H + ATP + 3-Phosphoglycerate <-> ADP + 1_3-Bisphospho-D-glycerate  (cytosol)
   Genes: mmp1532

9. D-Glyceraldehyde-3-phosphate:NADP+ oxidoreductase(phosphorylating) (rxn00782_c0), EC 1.2.1.12, 1.2.1.13, 1.2.1.59
   NADPH + 1_3-Bisphospho-D-glycerate -> NADP + Phosphate + Glyceraldehyde3-phosphate  (cytosol)
   Genes: mmp0325

10. D-Glyceraldehyde-3-phosphate:NAD+ oxidoreductase(phosphorylating) (rxn00781_c0), EC 1.2.1.12, 1.2.1.13, 1.2.1.59
   NADP + Phosphate + Glyceraldehyde3-phosphate <-> NADPH + 1_3-Bisphospho-D-glycerate  (cytosol)
   Genes: mmp0325

11. ATP:pyruvate,water phosphotransferase (rxn00147_c0), EC 2.7.9.2
   H2O + ATP + Pyruvate -> H + Phosphate + Phosphoenolpyruvate + AMP  (cytosol)
   Genes: mmp1094

12. alpha-D-Glucose 6-phosphate ketol-isomerase (rxn01977_c0), EC 5.1.3.15, 5.3.1.9
   D-glucose-6-phosphate <-> beta-D-Glucose_6-phosphate  (cytosol)
   Genes: mmp1295

Genes: mmp0396, mmp1295, mmp0293, mmp0945, mmp0325, mmp1094, mmp0317, mmp1605, mmp1532